Cardiolipin Biosynthesis CL(10:0/15:0/a-17:0/a-17:0) (SMP0177989)

Organism: Homo sapiens
Category: Metabolite Pathway / Metabolic

Reactions among these elements:
1. Dihydroxyacetone phosphate + NADH => Glycerol 3-phosphate + NAD; catalysed by Glycerol-3-phosphate dehydrogenase [NAD(+)], cytoplasmic (GPD1)
2. Decanoyl-CoA + Glycerol 3-phosphate => Coenzyme A + LysoPA(10:0/0:0); catalysed by Glycerol-3-phosphate acyltransferase (GPAM), glycerol-3-phosphate acyltransferase
3. LysoPA(10:0/0:0) + Pentadecanoyl-CoA => Coenzyme A + PA(10:0/15:0); catalysed by 1-Acyl-sn-glycerol-3-phosphate acyltransferase epsilon

Proteins:
Glycerol-3-phosphate dehydrogenase [NAD(+)], cytoplasmic (GPD1, P21695); 1-Acyl-sn-glycerol-3-phosphate acyltransferase epsilon (AGPAT5, Q9NUQ2); Phosphatidate cytidylyltransferase 2 (CDS2, O95674); CDP-diacylglycerol--glycerol-3-phosphate 3-phosphatidyltransferase, mitochondrial (PGS1, Q32NB8); Phosphatidylglycerophosphatase and protein-tyrosine phosphatase 1 (PTPMT1, Q8WUK0); Cardiolipin synthase (CRLS1, Q9UJA2); Glycerol-3-phosphate acyltransferase

Genes in the diagram:
GPAM

Metabolites:
CDP-DG(10:0/15:0); CDP-DG(a-17:0/a-17:0); Coenzyme A; Cytidine monophosphate; Cytidine triphosphate; Decanoyl-CoA; Dihydroxyacetone phosphate; Glycerol 3-phosphate; Hydrogen Ion; LysoPA(10:0/0:0); NAD; NADH; PA(10:0/15:0); Pentadecanoyl-CoA; PG(16:0/16:0); PGP(10:0/15:0); Phosphate; Pyrophosphate; Water

Summary:
Cardiolipin (CL) is an important component of the inner mitochondrial membrane where it constitutes about 20% of the total lipid composition. It is essential for the optimal function of numerous enzymes that are involved in mitochondrial energy metabolism (Wikipedia). Cardiolipin biosynthesis occurs mainly in the mitochondria, but there also exists an alternative synthesis route for CDP-diacylglycerol that takes place in the endoplasmic reticulum. This second route may supplement this pathway. All membrane-localized enzymes are coloured dark green in the image. First, dihydroxyacetone phosphate (or glycerone phosphate) from glycolysis is used by the cytosolic enzyme glycerol-3-phosphate dehydrogenase [NAD(+)] to synthesize sn-glycerol 3-phosphate. Second, the mitochondrial outer membrane enzyme glycerol-3-phosphate acyltransferase esterifies an acyl-group to the sn-1 position of sn-glycerol 3-phosphate to form 1-acyl-sn-glycerol 3-phosphate (lysophosphatidic acid or LPA). Third, the enzyme 1-acyl-sn-glycerol-3-phosphate acyltransferase converts LPA into phosphatidic acid (PA or 1,2-diacyl-sn-glycerol 3-phosphate) by esterifying an acyl-group to the sn-2 position of the glycerol backbone. PA is then transferred to the inner mitochondrial membrane to continue cardiolipin synthesis. Fourth, magnesium-dependent phosphatidate cytidylyltransferase catalyzes the conversion of PA into CDP-diacylglycerol. Fifth, CDP-diacylglycerol--glycerol-3-phosphate 3-phosphatidyltransferase synthesizes phosphatidylglycerophosphate (PGP). Sixth, phosphatidylglycerophosphatase and protein-tyrosine phosphatase dephosphorylates PGP to form phosphatidylglycerol (PG). Last, cardiolipin synthase catalyzes the synthesis of cardiolipin by transferring a phosphatidyl group from a second CDP-diacylglycerol to PG. It requires a divalent metal cation cofactor.

References:
PMID 16678169, PMID 21173190, PMID 22409430, PMID 16460752, PMID 24549054, PMID 7772607, PMID 14702039, PMID 17974005